alpha-Linolenic acid metabolism in Ligilactobacillus salivarius
Subsystem of Lactobacillus salivarius strain JCM 1042 (Tjmoutinho/Lactobacillus), a genome-scale metabolic model of Ligilactobacillus salivarius. It holds 3 reactions and 1 gene.
The model file names no subsystems; reactions are grouped by the subsystem or pathway that their identifiers have in BiGG, VMH, KEGG or MetaCyc, so a group may be only a fragment of its pathway.

reaction | equation | compartment | EC | gene rule | PMID
rxn07680 | NAD + 3-Hydroxy-OPC8-CoA ⇌ NADH + H+ + 3-Oxo-OPC8-CoA | cytosol | 1.1.1.211, 1.1.1.35 | 1624__SBML_DOT6SBML_DOT__peg_._1584 | -
rxn07688 | NAD + 3-Hydroxy-OPC4-CoA ⇌ NADH + H+ + 3-Oxo-OPC4-CoA | cytosol | 1.1.1.211, 1.1.1.35 | 1624__SBML_DOT6SBML_DOT__peg_._1584 | -
rxn07684 | NAD + 3-Hydroxy-OPC6-CoA ⇌ NADH + H+ + 3-Oxo-OPC6-CoA | cytosol | 1.1.1.211, 1.1.1.35 | 1624__SBML_DOT6SBML_DOT__peg_._1584 | -